One subsystem of m9-EX_glc_e:2.48-EX_glcn_e:2.48-EX_fru_e:0.44Context_Model (extrevaro/e-merlin), a genome-scale metabolic model of Pseudomonas putida KT2440: 5 reactions and 4 genes.
The model file names no subsystems; reactions are grouped by the subsystem or pathway that their identifiers have in BiGG, VMH, KEGG or MetaCyc, so a group may be only a fragment of its pathway.

1. Trans-aconitate methyltransferase, EC 2.1.1.144
   Trans-Aconitate + S-Adenosyl-L-methionine -> E-3-carboxy-2-pentenedioate 6-methyl ester + S-Adenosyl-L-homocysteine  (cytosol)
   Genes: PP_2545

2. Manose epimerase
   D-Mannose <-> D-Glucose  (cytosol)
   Genes: PP_1014

3. 1,3-propanediol dehydrogenase
   H+ + L-Lactaldehyde + NADPH <-> 1,3-Propanediol + NADP+  (cytosol)
   Genes: PP_2492

4. Aldehyde dehydrogenase (propanal, NADP)
   H2O + NADP+ + Propanal -> 2 H+ + NADPH + Propionate (n-C3:0)  (cytosol)
   Genes: PP_2492

5. Ring 1 2 epoxyphenylacetyl CoA thioesterase
   H2O + Ring 1,2-epoxyphenylacetyl-CoA -> CoA + Ring 1 2 epoxyphenylacetate  (cytosol)
   Genes: PP_3285

Genes: PP_2545, PP_1014, PP_2492, PP_3285

Subsystem: Alternate Carbon